Sulfur metabolism in Campylobacter upsaliensis
Subsystem of 28080.85 (emmamglass/Bacterial_Pathogens_GENRE_Database), a genome-scale metabolic model of Campylobacter upsaliensis. It holds 5 reactions and 6 genes.
The model file names no subsystems; reactions are grouped by the subsystem or pathway that their identifiers have in BiGG, VMH, KEGG or MetaCyc, so a group may be only a fragment of its pathway.
Gene identifiers with a prefix, such as arh:AHiyo8_35660, appear to be sequence matches in KEGG and can belong to other species.

- Alkanesulfonate + O2 + FMNH2 <=> Sulfite + RCHO + H2O + FMN in the cytosol. alkanesulfonate, reduced-FMN:oxygen oxidoreductase (EC 1.14.14.5), encoded by arh:AHiyo8_35660.
- 6 H+ + Sulfite + 6 Reducedferredoxin <=> 3 H2O + H2S + 6 Oxidizedferredoxin in the cytosol. Sulfite Reductase (Ferredoxin) (EC 1.8.7.1), encoded by ppn:Palpr_1617.
- H2O + O2 + Sulfite => H2O2 + Sulfate + H+ in the cytosol. Sulfite oxidase (EC 1.8.3.1), encoded by pter:C2L65_44215.
- H2O + 3-phosphoadenylylsulfate => Phosphate + APS in the cytosol. 3'-Phospho-5'-Adenylyl Sulfate 3'-Phosphohydrolase (EC 3.1.3.7), encoded by cux:CUP3940_1563 or bcp:BLBCPU_438.
- APS + FADH2 => FAD + AMP + H+ + Sulfite in the cytosol. Amp,Sulfite:Acceptor Oxidoreductase (Adenosine-5'-Phosphosulfate-Forming) (EC 1.8.99.2), encoded by amt:Amet_3494.

Genes: arh:AHiyo8_35660, cux:CUP3940_1563, bcp:BLBCPU_438, ppn:Palpr_1617, amt:Amet_3494, pter:C2L65_44215